Pyramidobacter piscolens W5455 (cgj-tang/MAMBO_MCMC_run): Glycolysis / Gluconeogenesis
Organism: Pyramidobacter piscolens W5455
16 reactions and 28 genes.
The model file names no subsystems; reactions are grouped by the subsystem or pathway that their identifiers have in BiGG, VMH, KEGG or MetaCyc, so a group may be only a fragment of its pathway.

1. enolase (ENO), EC 4.2.1.11
   D-Glycerate 2-phosphate <=> H2O + Phosphoenolpyruvate  (cytosol)
   Genes: 352165.3.peg.1855

2. pyruvate kinase (PYK), EC 3.4.2.1
   ADP + H+ + Phosphoenolpyruvate => ATP + pyruvate  (cytosol)
   Genes: g.1034.peg.378

3. phosphoenolpyruvate synthase (PPS), EC 2.7.9.2
   ATP + H2O + pyruvate => AMP + 2 H+ + Phosphoenolpyruvate + phosphate  (cytosol)
   Genes: g.1034.peg.2410

4. beta-D-Glucose 6-phosphate ketol-isomerase (G6PI3), EC 5.3.1.9
   beta-D-glucose 6-phosphate <=> D-Fructose 6-phosphate  (cytosol)
   Genes: g.1034.peg.1969

5. phosphofructokinase (PFK), EC 2.7.1.11
   ATP + D-Fructose 6-phosphate => ADP + D-Fructose 1,6-bisphosphate + H+  (cytosol)
   Genes: 352165.3.peg.742

6. fructose-bisphosphatase (FBP), EC 3.1.3.11
   D-Fructose 1,6-bisphosphate + H2O => D-Fructose 6-phosphate + phosphate  (cytosol)
   Genes: 352165.3.peg.94

7. glucose-6-phosphate isomerase (PGI), EC 5.3.1.9
   D-Glucose 6-phosphate <=> D-Fructose 6-phosphate  (cytosol)
   Genes: 352165.3.peg.2392

8. glycine-cleavage complex (GCCc), EC 1.8.1.4
   Dihydrolipolprotein + NAD+ => H+ + Lipoylprotein + NADH  (cytosol)
   Genes: g.1034.peg.193 or (g.1034.peg.2462 and Unknown) or ((g.1034.peg.244 or g.1034.peg.216 or g.1034.peg.2045) and (g.1034.peg.667 or g.1034.peg.70 or g.1034.peg.2104) and g.1034.peg.2462)

9. glycogen phosphorylase (GLCP)
   Glycogen + phosphate => D-Glucose 1-phosphate  (cytosol)
   Genes: g.1034.peg.1360

10. pyruvate dehydrogenase (dihydrolipoamide dehydrogenase) (PDHc), EC 1.8.1.4
   dihydrolipoamide + NAD+ => H+ + lipoamide + NADH  (cytosol)
   Genes: g.1034.peg.2236 or g.1034.peg.193 or g.1034.peg.828

11. Phosphoenolpyruvate carboxykinase (GTP) (PEPCK), EC 4.1.1.32
   GTP + Oxaloacetate => CO2 + GDP + Phosphoenolpyruvate  (cytosol)
   Genes: g.1034.peg.1916

12. phosphoglycerate mutase (PGM), EC 5.4.2.1
   D-Glycerate 2-phosphate <=> 3-Phospho-D-glycerate  (cytosol)
   Genes: 352165.3.peg.1001 or 352165.3.peg.1885 or 352165.3.peg.72 or 352165.3.peg.775

13. phosphoglycerate kinase (PGK), EC 2.7.2.3
   3-Phospho-D-glycerate + ATP <=> 3-Phospho-D-glyceroyl phosphate + ADP  (cytosol)
   Genes: 352165.3.peg.1691

14. Diphosphoglyceromutase (DPGM), EC 5.4.2.1
   3-Phospho-D-glyceroyl phosphate <=> 2,3-bisphosphonato-D-glycerate(5-) + H+  (cytosol)
   Genes: g.1034.peg.599

15. glyceraldehyde-3-phosphate dehydrogenase (GAPD), EC 1.2.1.12
   Glyceraldehyde 3-phosphate + NAD+ + phosphate <=> 3-Phospho-D-glyceroyl phosphate + H+ + NADH  (cytosol)
   Genes: 352165.3.peg.1690

16. triose-phosphate isomerase (TPI), EC 5.3.1.1
   Dihydroxyacetone phosphate <=> Glyceraldehyde 3-phosphate  (cytosol)
   Genes: 352165.3.peg.709